One subsystem of E. coli iJR904 (bioasp/meneco-pp), a genome-scale metabolic model of an organism or community that the file does not name: 12 reactions.
The model file names no subsystems; reactions are grouped by the subsystem or pathway that their identifiers have in BiGG, VMH, KEGG or MetaCyc, so a group may be only a fragment of its pathway.

- cys-L + O-Succinyl-L-homoserine -> Succinate + H+ + cyst-L in the cytosol. O-succinylhomoserine lyase (L-cysteine) (EC 2.5.1.48), no gene assigned.
- cyst-L + H2O -> Pyruvate + hcys-L + Ammonium in the cytosol. Cystathionine b-lyase (EC 4.4.1.8), no gene assigned.
- S-Adenosyl-L-methionine + hcys-L -> H+ + met-L + S-Adenosyl-L-homocysteine in the cytosol. Homocysteine S-methyltransferase (EC 2.1.1, 2.1.1.10), no gene assigned.
- S-Adenosyl-L-homocysteine + H2O -> S-Ribosyl-L-homocysteine + Adenine in the cytosol. S-adenosylhomocysteine nucleosidase (EC 3.2.2.9), no gene assigned.
- S-Ribosyl-L-homocysteine -> 4,5-dihydroxy-2,3-pentanedione + hcys-L in the cytosol. S-ribosylhomocysteine cleavage enzyme (EC 4.4.1.21), no gene assigned.
- 4,5-dihydroxy-2,3-pentanedione -> H2O + 4-hydroxy-5-methyl-3(2H)-furanone in the cytosol. 4,5-dihydroxy-2,3-pentanedione cyclization (spontaneous), no gene assigned.
- hcys-L + S-Methyl-L-methionine -> H+ + 2 met-L in the cytosol. Homocysteine Methyltransferase (EC 2.1.1.10), no gene assigned.
- ATP C10H12N5O13P3 + H2O + met-L -> Diphosphate + Phosphate + S-Adenosyl-L-methionine in the cytosol. Methionine adenosyltransferase (EC 2.5.1.6), no gene assigned.
- Hydrogen peroxide + met-L -> metsox-S-L + H2O in the cytosol. Methionine oxidation (spontaneous), no gene assigned.
- Hydrogen peroxide + met-L -> metsox-R-L + H2O in the cytosol. Methionine oxidation 2 (spontaneous), no gene assigned.
- metsox-R-L + Reduced thioredoxin -> H2O + Oxidized thioredoxin + met-L in the cytosol. L-methionine-R-sulfoxide reductase (EC 1.8.4.14), no gene assigned.
- 5-Methyltetrahydrofolate + hcys-L -> H+ + 5,6,7,8-Tetrahydrofolate + met-L in the cytosol. Methionine synthase (EC 2.1.1.13), no gene assigned.

Subsystem: Methionine Metabolism